One subsystem of 1262880.0 (lanl/friendlyNets), a genome-scale metabolic model of Eubacterium sp. CAG:156: 3 reactions and 5 genes.
The model file names no subsystems; reactions are grouped by the subsystem or pathway that their identifiers have in BiGG, VMH, KEGG or MetaCyc, so a group may be only a fragment of its pathway.

- (R)-3-Hydroxybutanoyl-CoA <-> Crotonyl-CoA + H2O in the cytosol. (3R)-3-Hydroxybutanoyl-CoA hydro-lyase (EC 4.2.1.55), encoded by CDA29425.1.
- Tartrate -> H2O + Oxaloacetate in the cytosol. (R,R)-tartrate hydro-lyase (oxaloacetate-forming) (EC 4.2.1.32), encoded by CDA28088.1 or CDA28089.1.
- 2-Phosphoglycolate + H2O -> Glycolate + Phosphate in the cytosol. 2-Phosphoglycolate phosphohydrolase (EC 3.1.3.18), encoded by CDA28648.1 or CDA28356.1.

Subsystem: Glyoxylate and dicarboxylate metabolism